One subsystem of MEint1953Balanced (celawson87/reverseEcology), a genome-scale metabolic model of an organism or community that the file does not name: 26 reactions and 13 genes.

- H+ + NADPH + 10-methyl-3-oxo-undecanoyl-ACP <-> NADP + 10-methyl-3-hydroxy-undecanoyl-ACP in the cytoplasm. 10-methyl-3-oxo-undecanoyl-ACP:NADP+ oxidoreductase (EC 1.1.1.0), encoded by kb|g.236103.CDS.1970 or kb|g.236103.CDS.1025 or kb|g.236103.CDS.253 or kb|g.236103.CDS.2048 or kb|g.236103.CDS.1347 or kb|g.236103.CDS.964 or kb|g.236103.CDS.1033 or kb|g.236103.CDS.1196 or kb|g.236103.CDS.1031 or kb|g.236103.CDS.1188 or kb|g.236103.CDS.1912 or kb|g.236103.CDS.1239 or kb|g.236103.CDS.1194.
- H+ + NADPH + 10-methyl-3-oxo-dodecanoyl-ACP <-> NADP + 10-methyl-3-hydroxy-dodecanoyl-ACP in the cytoplasm. 10-methyl-3-oxo-dodecanoyl-ACP:NADP+ oxidoreductase (EC 1.1.1.0), encoded by kb|g.236103.CDS.1970 or kb|g.236103.CDS.1025 or kb|g.236103.CDS.253 or kb|g.236103.CDS.2048 or kb|g.236103.CDS.1347 or kb|g.236103.CDS.964 or kb|g.236103.CDS.1033 or kb|g.236103.CDS.1196 or kb|g.236103.CDS.1031 or kb|g.236103.CDS.1188 or kb|g.236103.CDS.1912 or kb|g.236103.CDS.1239 or kb|g.236103.CDS.1194.
- NADP + (R)-3-Hydroxyoctanoyl-[acyl-carrier protein] <-> H+ + NADPH + 3-oxooctanoyl-acp in the cytoplasm. (3R)-3-Hydroxyoctanoyl-[acyl-carrier-protein]:NADP+ oxidoreductase (EC 1.1.1.100, 2.3.1.85, 2.3.1.86), encoded by kb|g.236103.CDS.1970 or kb|g.236103.CDS.1025 or kb|g.236103.CDS.253 or kb|g.236103.CDS.2048 or kb|g.236103.CDS.1347 or kb|g.236103.CDS.964 or kb|g.236103.CDS.1033 or kb|g.236103.CDS.1196 or kb|g.236103.CDS.1031 or kb|g.236103.CDS.1188 or kb|g.236103.CDS.1912 or kb|g.236103.CDS.1239 or kb|g.236103.CDS.1194.
- H+ + NADPH + 12-methyl-3-oxo-tetra-decanoyl-ACP <-> NADP + 12-methyl-3-hydroxy-tetra-decanoyl-ACP in the cytoplasm. 12-methyl-3-oxo-tetra-decanoyl-ACP:NADP+ oxidoreductase (EC 1.1.1.0), encoded by kb|g.236103.CDS.1970 or kb|g.236103.CDS.1025 or kb|g.236103.CDS.253 or kb|g.236103.CDS.2048 or kb|g.236103.CDS.1347 or kb|g.236103.CDS.964 or kb|g.236103.CDS.1033 or kb|g.236103.CDS.1196 or kb|g.236103.CDS.1031 or kb|g.236103.CDS.1188 or kb|g.236103.CDS.1912 or kb|g.236103.CDS.1239 or kb|g.236103.CDS.1194.
- NADP + HMA <-> H+ + NADPH + 3-oxotetradecanoyl-acp in the cytoplasm. (3R)-3-Hydroxytetradecanoyl-[acyl-carrier-protein]:NADP+ (EC 1.1.1.100, 2.3.1.85, 2.3.1.86), encoded by kb|g.236103.CDS.1970 or kb|g.236103.CDS.1025 or kb|g.236103.CDS.253 or kb|g.236103.CDS.2048 or kb|g.236103.CDS.1347 or kb|g.236103.CDS.964 or kb|g.236103.CDS.1033 or kb|g.236103.CDS.1196 or kb|g.236103.CDS.1031 or kb|g.236103.CDS.1188 or kb|g.236103.CDS.1912 or kb|g.236103.CDS.1239 or kb|g.236103.CDS.1194.
- NADP + D-3-Hydroxyhexanoyl-[acp] <-> H+ + NADPH + 3-Oxohexanoyl-[acp] in the cytoplasm. (3R)-3-Hydroxyhexanoyl-[acyl-carrier-protein]:NADP+ oxidoreductase (EC 1.1.1.100, 2.3.1.85, 2.3.1.86), encoded by kb|g.236103.CDS.1970 or kb|g.236103.CDS.1025 or kb|g.236103.CDS.253 or kb|g.236103.CDS.2048 or kb|g.236103.CDS.1347 or kb|g.236103.CDS.964 or kb|g.236103.CDS.1033 or kb|g.236103.CDS.1196 or kb|g.236103.CDS.1031 or kb|g.236103.CDS.1188 or kb|g.236103.CDS.1912 or kb|g.236103.CDS.1239 or kb|g.236103.CDS.1194.
- H+ + NADPH + 5-methyl-3-oxo-hexanoyl-ACP <-> NADP + 5-methyl-3-hydroxy-hexanoyl-ACP in the cytoplasm. 5-methyl-3-oxo-hexanoyl-ACP:NADP+ oxidoreductase (EC 1.1.1.0), encoded by kb|g.236103.CDS.1970 or kb|g.236103.CDS.1025 or kb|g.236103.CDS.253 or kb|g.236103.CDS.2048 or kb|g.236103.CDS.1347 or kb|g.236103.CDS.964 or kb|g.236103.CDS.1033 or kb|g.236103.CDS.1196 or kb|g.236103.CDS.1031 or kb|g.236103.CDS.1188 or kb|g.236103.CDS.1912 or kb|g.236103.CDS.1239 or kb|g.236103.CDS.1194.
- H+ + NADPH + 11-methyl-3-oxo-dodecanoyl-ACP <-> NADP + 11-methyl-3-hydroxy-dodecanoyl-ACP in the cytoplasm. 11-methyl-3-oxo-dodecanoyl-ACP:NADP+ oxidoreductase (EC 1.1.1.0), encoded by kb|g.236103.CDS.1970 or kb|g.236103.CDS.1025 or kb|g.236103.CDS.253 or kb|g.236103.CDS.2048 or kb|g.236103.CDS.1347 or kb|g.236103.CDS.964 or kb|g.236103.CDS.1033 or kb|g.236103.CDS.1196 or kb|g.236103.CDS.1031 or kb|g.236103.CDS.1188 or kb|g.236103.CDS.1912 or kb|g.236103.CDS.1239 or kb|g.236103.CDS.1194.
- NADP + D-3-Hydroxydodecanoyl-[acp] <-> H+ + NADPH + 3-oxododecanoyl-acp in the cytoplasm. (3R)-3-Hydroxydodecanoyl-[acyl-carrier-protein]:NADP+ oxidoreductase (EC 1.1.1.100, 2.3.1.85, 2.3.1.86), encoded by kb|g.236103.CDS.1970 or kb|g.236103.CDS.1025 or kb|g.236103.CDS.253 or kb|g.236103.CDS.2048 or kb|g.236103.CDS.1347 or kb|g.236103.CDS.964 or kb|g.236103.CDS.1033 or kb|g.236103.CDS.1196 or kb|g.236103.CDS.1031 or kb|g.236103.CDS.1188 or kb|g.236103.CDS.1912 or kb|g.236103.CDS.1239 or kb|g.236103.CDS.1194.
- H+ + NADPH + 3-Oxooctodecanoyl-ACP <-> NADP + 3-Hydroxyoctodecanoyl-ACP in the cytoplasm. 3-Hydroxyoctodecanoyl-ACP:NADP+ oxidoreductase (EC 1.1.1.0), encoded by kb|g.236103.CDS.1970 or kb|g.236103.CDS.1025 or kb|g.236103.CDS.253 or kb|g.236103.CDS.2048 or kb|g.236103.CDS.1347 or kb|g.236103.CDS.964 or kb|g.236103.CDS.1033 or kb|g.236103.CDS.1196 or kb|g.236103.CDS.1031 or kb|g.236103.CDS.1188 or kb|g.236103.CDS.1912 or kb|g.236103.CDS.1239 or kb|g.236103.CDS.1194.
- H+ + NADPH + 8-methyl-3-oxo-decanoyl-ACP <-> NADP + 8-methyl-3-hydroxy-decanoyl-ACP in the cytoplasm. 8-methyl-3-oxo-decanoyl-ACP:NADP+ oxidoreductase (EC 1.1.1.0), encoded by kb|g.236103.CDS.1970 or kb|g.236103.CDS.1025 or kb|g.236103.CDS.253 or kb|g.236103.CDS.2048 or kb|g.236103.CDS.1347 or kb|g.236103.CDS.964 or kb|g.236103.CDS.1033 or kb|g.236103.CDS.1196 or kb|g.236103.CDS.1031 or kb|g.236103.CDS.1188 or kb|g.236103.CDS.1912 or kb|g.236103.CDS.1239 or kb|g.236103.CDS.1194.
- H+ + NADPH + 8-methyl-3-oxo-nonanoyl-ACP <-> NADP + 8-methyl-3-hydroxy-nonanoyl-ACP in the cytoplasm. 8-methyl-3-oxo-nonanoyl-ACP:NADP+ oxidoreductase (EC 1.1.1.0), encoded by kb|g.236103.CDS.1970 or kb|g.236103.CDS.1025 or kb|g.236103.CDS.253 or kb|g.236103.CDS.2048 or kb|g.236103.CDS.1347 or kb|g.236103.CDS.964 or kb|g.236103.CDS.1033 or kb|g.236103.CDS.1196 or kb|g.236103.CDS.1031 or kb|g.236103.CDS.1188 or kb|g.236103.CDS.1912 or kb|g.236103.CDS.1239 or kb|g.236103.CDS.1194.
- H+ + NADPH + 9-methyl-3-oxo-decanoyl-ACP <-> NADP + 9-methyl-3-hydroxy-decanoyl-ACP in the cytoplasm. 9-methyl-3-oxo-decanoyl-ACP:NADP+ oxidoreductase (EC 1.1.1.0), encoded by kb|g.236103.CDS.1970 or kb|g.236103.CDS.1025 or kb|g.236103.CDS.253 or kb|g.236103.CDS.2048 or kb|g.236103.CDS.1347 or kb|g.236103.CDS.964 or kb|g.236103.CDS.1033 or kb|g.236103.CDS.1196 or kb|g.236103.CDS.1031 or kb|g.236103.CDS.1188 or kb|g.236103.CDS.1912 or kb|g.236103.CDS.1239 or kb|g.236103.CDS.1194.
- NADP + R-3-hydroxypalmitoyl-acyl-carrierprotein- <-> H+ + NADPH + 3-oxohexadecanoyl-acp in the cytoplasm. (3R)-3-Hydroxypalmitoyl-[acyl-carrier-protein]:NADP+ oxidoreductase (EC 1.1.1.100, 2.3.1.85, 2.3.1.86), encoded by kb|g.236103.CDS.1970 or kb|g.236103.CDS.1025 or kb|g.236103.CDS.253 or kb|g.236103.CDS.2048 or kb|g.236103.CDS.1347 or kb|g.236103.CDS.964 or kb|g.236103.CDS.1033 or kb|g.236103.CDS.1196 or kb|g.236103.CDS.1031 or kb|g.236103.CDS.1188 or kb|g.236103.CDS.1912 or kb|g.236103.CDS.1239 or kb|g.236103.CDS.1194.
- H+ + NADPH + 12-methyl-3-oxo-tridecanoyl-ACP <-> NADP + 12-methyl-3-hydroxy-tridecanoyl-ACP in the cytoplasm. 12-methyl-3-oxo-tridecanoyl-ACP:NADP+ oxidoreductase (EC 1.1.1.0), encoded by kb|g.236103.CDS.1970 or kb|g.236103.CDS.1025 or kb|g.236103.CDS.253 or kb|g.236103.CDS.2048 or kb|g.236103.CDS.1347 or kb|g.236103.CDS.964 or kb|g.236103.CDS.1033 or kb|g.236103.CDS.1196 or kb|g.236103.CDS.1031 or kb|g.236103.CDS.1188 or kb|g.236103.CDS.1912 or kb|g.236103.CDS.1239 or kb|g.236103.CDS.1194.
- H+ + NADPH + 6-methyl-3-oxo-octanoyl-ACP <-> NADP + 6-methyl-3-hydroxy-octanoyl-ACP in the cytoplasm. 6-methyl-3-oxo-octanoyl-ACP:NADP+ oxidoreductase (EC 1.1.1.0), encoded by kb|g.236103.CDS.1970 or kb|g.236103.CDS.1025 or kb|g.236103.CDS.253 or kb|g.236103.CDS.2048 or kb|g.236103.CDS.1347 or kb|g.236103.CDS.964 or kb|g.236103.CDS.1033 or kb|g.236103.CDS.1196 or kb|g.236103.CDS.1031 or kb|g.236103.CDS.1188 or kb|g.236103.CDS.1912 or kb|g.236103.CDS.1239 or kb|g.236103.CDS.1194.
- H+ + NADPH + 14-methyl-3-oxo-pentadecanoyl-ACP <-> NADP + 14-methyl-3-hydroxy-pentadecanoyl-ACP in the cytoplasm. 14-methyl-3-oxo-pentadecanoyl-ACP:NADP+ oxidoreductase (EC 1.1.1.0), encoded by kb|g.236103.CDS.1970 or kb|g.236103.CDS.1025 or kb|g.236103.CDS.253 or kb|g.236103.CDS.2048 or kb|g.236103.CDS.1347 or kb|g.236103.CDS.964 or kb|g.236103.CDS.1033 or kb|g.236103.CDS.1196 or kb|g.236103.CDS.1031 or kb|g.236103.CDS.1188 or kb|g.236103.CDS.1912 or kb|g.236103.CDS.1239 or kb|g.236103.CDS.1194.
- H+ + NADPH + 4-methyl-3-oxo-pentanoyl-ACP <-> NADP + 4-methyl-3-hydroxy-pentanoyl-ACP in the cytoplasm. 4-methyl-3-oxo-pentanoyl-ACP:NADP+ oxidoreductase (EC 1.1.1.0), encoded by kb|g.236103.CDS.1970 or kb|g.236103.CDS.1025 or kb|g.236103.CDS.253 or kb|g.236103.CDS.2048 or kb|g.236103.CDS.1347 or kb|g.236103.CDS.964 or kb|g.236103.CDS.1033 or kb|g.236103.CDS.1196 or kb|g.236103.CDS.1031 or kb|g.236103.CDS.1188 or kb|g.236103.CDS.1912 or kb|g.236103.CDS.1239 or kb|g.236103.CDS.1194.
- NADP + (R)-3-Hydroxybutanoyl-[acyl-carrier protein] <-> H+ + NADPH + Acetoacetyl-ACP in the cytoplasm. (3R)-3-Hydroxybutanoyl-[acyl-carrier protein]:NADP+ oxidoreductase (EC 1.1.1.100, 2.3.1.85, 2.3.1.86), encoded by kb|g.236103.CDS.1970 or kb|g.236103.CDS.1025 or kb|g.236103.CDS.253 or kb|g.236103.CDS.2048 or kb|g.236103.CDS.1347 or kb|g.236103.CDS.964 or kb|g.236103.CDS.1033 or kb|g.236103.CDS.1196 or kb|g.236103.CDS.1031 or kb|g.236103.CDS.1188 or kb|g.236103.CDS.1912 or kb|g.236103.CDS.1239 or kb|g.236103.CDS.1194.
- H+ + NADPH + 13-methyl-3-oxo-tetra-decanoyl-ACP <-> NADP + 13-methyl-3-hydroxy-tetra-decanoyl-ACP in the cytoplasm. 13-methyl-3-oxo-tetra-decanoyl-ACP:NADP+ oxidoreductase (EC 1.1.1.0), encoded by kb|g.236103.CDS.1970 or kb|g.236103.CDS.1025 or kb|g.236103.CDS.253 or kb|g.236103.CDS.2048 or kb|g.236103.CDS.1347 or kb|g.236103.CDS.964 or kb|g.236103.CDS.1033 or kb|g.236103.CDS.1196 or kb|g.236103.CDS.1031 or kb|g.236103.CDS.1188 or kb|g.236103.CDS.1912 or kb|g.236103.CDS.1239 or kb|g.236103.CDS.1194.
- NADP + (R)-3-Hydroxydecanoyl-[acyl-carrier protein] <-> H+ + NADPH + 3-oxodecanoyl-acp in the cytoplasm. (3R)-3-Hydroxydecanoyl-[acyl-carrier-protein]:NADP+ oxidoreductase (EC 1.1.1.100, 2.3.1.85, 2.3.1.86), encoded by kb|g.236103.CDS.1970 or kb|g.236103.CDS.1025 or kb|g.236103.CDS.253 or kb|g.236103.CDS.2048 or kb|g.236103.CDS.1347 or kb|g.236103.CDS.964 or kb|g.236103.CDS.1033 or kb|g.236103.CDS.1196 or kb|g.236103.CDS.1031 or kb|g.236103.CDS.1188 or kb|g.236103.CDS.1912 or kb|g.236103.CDS.1239 or kb|g.236103.CDS.1194.
- H+ + NADPH + 4-methyl-3-oxo-hexanoyl-ACP <-> NADP + 4-methyl-3-hydroxy-hexanoyl-ACP in the cytoplasm. 4-methyl-3-oxo-hexanoyl-ACP:NADP+ oxidoreductase (EC 1.1.1.0), encoded by kb|g.236103.CDS.1970 or kb|g.236103.CDS.1025 or kb|g.236103.CDS.253 or kb|g.236103.CDS.2048 or kb|g.236103.CDS.1347 or kb|g.236103.CDS.964 or kb|g.236103.CDS.1033 or kb|g.236103.CDS.1196 or kb|g.236103.CDS.1031 or kb|g.236103.CDS.1188 or kb|g.236103.CDS.1912 or kb|g.236103.CDS.1239 or kb|g.236103.CDS.1194.
- H+ + NADPH + 6-methyl-3-oxo-heptanoyl-ACP <-> NADP + 6-methyl-3-hydroxy-heptanoyl-ACP in the cytoplasm. 6-methyl-3-oxo-heptanoyl-ACP:NADP+ oxidoreductase (EC 1.1.1.0), encoded by kb|g.236103.CDS.1970 or kb|g.236103.CDS.1025 or kb|g.236103.CDS.253 or kb|g.236103.CDS.2048 or kb|g.236103.CDS.1347 or kb|g.236103.CDS.964 or kb|g.236103.CDS.1033 or kb|g.236103.CDS.1196 or kb|g.236103.CDS.1031 or kb|g.236103.CDS.1188 or kb|g.236103.CDS.1912 or kb|g.236103.CDS.1239 or kb|g.236103.CDS.1194.
- H+ + NADPH + 15-methyl-3-oxo-hexa-decanoyl-ACP <-> NADP + 15-methyl-3-hydroxy-hexa-decanoyl-ACP in the cytoplasm. 15-methyl-3-oxo-hexa-decanoyl-ACP:NADP+ oxidoreductase (EC 1.1.1.0), encoded by kb|g.236103.CDS.1970 or kb|g.236103.CDS.1025 or kb|g.236103.CDS.253 or kb|g.236103.CDS.2048 or kb|g.236103.CDS.1347 or kb|g.236103.CDS.964 or kb|g.236103.CDS.1033 or kb|g.236103.CDS.1196 or kb|g.236103.CDS.1031 or kb|g.236103.CDS.1188 or kb|g.236103.CDS.1912 or kb|g.236103.CDS.1239 or kb|g.236103.CDS.1194.
- H+ + NADPH + 7-methyl-3-oxo-octanoyl-ACP <-> NADP + 7-methyl-3-hydroxy-octanoyl-ACP in the cytoplasm. 7-methyl-3-oxo-octanoyl-ACP:NADP+ oxidoreductase (EC 1.1.1.0), encoded by kb|g.236103.CDS.1970 or kb|g.236103.CDS.1025 or kb|g.236103.CDS.253 or kb|g.236103.CDS.2048 or kb|g.236103.CDS.1347 or kb|g.236103.CDS.964 or kb|g.236103.CDS.1033 or kb|g.236103.CDS.1196 or kb|g.236103.CDS.1031 or kb|g.236103.CDS.1188 or kb|g.236103.CDS.1912 or kb|g.236103.CDS.1239 or kb|g.236103.CDS.1194.
- H+ + NADPH + 14-methyl-3-oxo-hexa-decanoyl-ACP <-> NADP + 14-methyl-3-hydroxy-hexa-decanoyl-ACP in the cytoplasm. 14-methyl-3-oxo-hexa-decanoyl-ACP:NADP+ oxidoreductase (EC 1.1.1.0), encoded by kb|g.236103.CDS.1970 or kb|g.236103.CDS.1025 or kb|g.236103.CDS.253 or kb|g.236103.CDS.2048 or kb|g.236103.CDS.1347 or kb|g.236103.CDS.964 or kb|g.236103.CDS.1033 or kb|g.236103.CDS.1196 or kb|g.236103.CDS.1031 or kb|g.236103.CDS.1188 or kb|g.236103.CDS.1912 or kb|g.236103.CDS.1239 or kb|g.236103.CDS.1194.

Subsystem: mycolic acid synthesis|Fatty Acid Biosynthesis FASII